Lactobacillus delbrueckii subsp. lactis DSM 20072 (Tjmoutinho/Lactobacillus): Exchange and demand reactions
Organism: Lactobacillus delbrueckii subsp. lactis DSM 20072
94 reactions.

Boundary reactions, extracellular, both ways: L-methionine R-oxide; Pb; Glycine; H+; L-alanylglycine; ala-L-Thr-L; ala-L-glu-L; Salicin; Cd2+; GLUM; D-Fructose; H2O; Cu2+; D-Mannitol; Cys-Gly; NH3; L-Arginine; Ornithine; Maltose; Glycerol; Gly-Met; Phosphate; L-Methionine; Choline sulfate; Zn2+; Choline; ala-L-asp-L; Sucrose; Dulcose; Gly-Phe; D-Serine; L-Serine; D-Methionine; N-Acetyl-D-glucosamine; Butyro-betaine; Gly-Cys; Ursin; LACT; XAN; Gly-Gln; Riboflavin; Sorbitol; D-Alanine; Mg; D-Mannose; BET; Gly-Tyr; fe3; Na+; Co2+; ARSENOBETAINE; L-Methionine S-oxide; Hg2+; Ala-Leu; gly-asp-L; D-Glucose; TRHL; HYXN; crotonobetaine; gly-pro-L; Gly-Leu; BIOT; Mn2+; O2; gly-glu-L; Ala-Gln; Uracil; L-Glutamine; met-L-ala-L; gly-asn-L; K+; Ala-His; Thiamin; CELB; CO2; Heme; L-Lysine; meso-2,6-Diaminopimelate; Guanosine; Menaquinone 7; Cl-; L-Isoleucine; CoA; L-Valine; Dephospho-CoA; L-Tryptophan; Ca2+; Folate; Sulfate; ocdca; Putrescine; Spermidine; NADP.

Boundary reactions, cytosol, both ways: Biomass.